Reactions with no subsystem in Staphylococcus epidermidis NIHLM003
Subsystem of AGORA2 Staphylococcus epidermidis NIHLM003, a genome-scale metabolic model of Staphylococcus epidermidis NIHLM003, version 2.01. It holds 18 reactions and 28 genes.

- ADP [cytosol] + 4 H+ [extracellular space] + phosphate [cytosol] -> ATP [cytosol] + H2O [cytosol] + 3 H+ [cytosol]. ATP synthase (four protons for one ATP) (EC 3.6.3.14), encoded by unknown genes and HMPREF9976_RS02475 and (EQW00_RS04205 [WP_002447782.1] or HMPREF9976_RS02480) and HMPREF9976_RS02470 and HMPREF9976_RS02460 and unknown gene and HMPREF9976_RS02465 and unknown gene.
- 2 H+ [cytosol] + 0.5 O2 [cytosol] + Ubiquinol-8 [cytosol] -> H2O [cytosol] + 2 H+ [extracellular space] + Ubiquinone-8 [cytosol]. cytochrome oxidase bd (ubiquinol-8: 2 protons) (EC 1.10.3.14), encoded by 979218.3.1951_19.peg or 979218.3.1952.peg.
- 2 Fe2+ + H+ + NAD+ <-> 2 Fe3+ + NADH in the cytosol. Fe2 NAD oxidoreductase, encoded by HMPREF9976_RS02295.
- 0.0079397 10-Formyltetrahydrofolate + 0.0079397 2-Demethylmenaquinone 8 + 0.0079397 5-Methyltetrahydrofolate + 0.0079397 acyl carrier protein + 0.0018061 Peptidoglycan polymer (n subunits) + 0.0079397 Adenosylcobalamin + 0.0018061 Anteisoheptadecanoyllipoteichoic acid (n=24), linked, unsubstituted + 0.0018061 Anteisoheptadecanoyllipoteichoic acid (n=24), linked, N-acetyl-D-glucosamine + 0.0018061 Anteisoheptadecanoyllipoteichoic acid (n=24), linked, D-alanine substituted + 0.0018061 Anteisoheptadecanoyllipoteichoic acid (n=24), linked, glucose substituted + 0.26756 L-alanine + 0.0079397 S-Adenosyl-L-methionine + 0.1934 L-arginine + 0.14833 L-asparagine + 0.14833 L-aspartate + 41.2914 ATP + 0.0079397 calcium(2+) + 0.0079397 Chloride + 0.0085871 cardiolipin (tetraoctadecanoyl, n-C18:0) + 0.0085871 cardiolipin (14-methyl-hexadecanoyl, anteiso-C17) + 0.0085871 cardiolipin (15-methyl-hexadecanoyl, iso-C17) + 0.0079397 CoA + 0.0079397 Co2+ + 0.026124 CTP + 0.0079397 Cu2+ + 0.056954 L-cysteine + 0.018277 dATP + 0.0086011 dCTP + 0.0086011 dGTP + DNA replication + 0.018277 dTTP + 0.0079397 FAD + 0.0079397 Fe2+ + 0.0079397 Fe3+ + 0.261 L-glutamine + 0.261 L-glutamate + 0.40933 Glycine + 0.0018061 glycerol teichoic acid (n=45), linked, unsubstituted + 0.0018061 glycerol teichoic acid (n=45), linked, D-ala substituted + 0.0018061 glycerol teichoic acid (n=45), linked, glucose substituted + 0.0079397 Reduced glutathione + 0.042403 GTP + 41.257 H+ + 0.081948 L-histidine + 0.0018061 Isoheptadecanoyllipoteichoic acid (n=24), linked, unsubstituted + 0.0018061 Isoheptadecanoyllipoteichoic acid (n=24), linked, N-acetyl-D-glucosamine + 0.0018061 Isoheptadecanoyllipoteichoic acid (n=24), linked, D-alanine substituted + 0.0018061 Isoheptadecanoyllipoteichoic acid (n=24), linked, glucose substituted + 0.27043 L-isoleucine + 0.0079397 potassium + 0.34746 L-leucine + 0.3237 L-lysine + 0.1135 L-methionine + 0.0079397 magnesium + 0.0079397 Mn2+ + 0.0079397 Menaquinone 8 + 0.0079397 NAD+ + 0.0079397 NADP+ + 0.0085871 phosphatidylethanolamine (dioctadecanoyl, n-C18:0) + 0.0085871 Phosphatidylethanolamine (14-methyl-hexadecanoyl, anteiso-C17) + 0.0085871 Phosphatidylethanolamine (15-methyl-hexadecanoyl, iso-C17) + 0.0085871 Phosphatidylglycerol (dioctadecanoyl, n-C18:0) + 0.0085871 Phosphatidylglycerol (14-methyl-hexadecanoyl, anteiso-C17) + 0.0085871 Phosphatidylglycerol (15-methyl-hexadecanoyl, iso-C17) + 0.17619 L-phenylalanine + 0.0079397 Protoheme + 0.16103 L-proline + Protein biosynthesis + 0.0079397 Putrescine + 0.0079397 Pyridoxal 5-phosphate + 0.0079397 Ubiquinone-8 + 0.0079397 Riboflavin + RNA transcription + 0.21675 L-serine + 0.0079397 Siroheme + 0.0079397 sulfate + 0.0079397 Spermidine + 0.0018061 Stearoyllipoteichoic acid (n=24), linked, unsubstituted + 0.0018061 Stearoyllipoteichoic acid (n=24), linked, N-acetyl-D-glucosamine + 0.0018061 Stearoyllipoteichoic acid (n=24), linked, D-alanine substituted + 0.0018061 Stearoyllipoteichoic acid (n=24), linked, glucose substituted + 0.0018061 minor teichoic acid (acetylgalactosamine glucose phosphate, n=30) + 0.0079397 5,6,7,8-Tetrahydrofolate + 0.0079397 Thiamine diphosphate + 0.18684 L-threonine + 0.054496 L-tryptophan + 0.11104 L-tyrosine + 0.0018061 Undecaprenyl diphosphate + 0.028225 UTP + 0.30772 L-valine + 0.0079397 Zinc -> 0.0072242 Peptidoglycan polymer (n-1 subunits) + 41.257 ADP + 0.0079397 apoprotein + Produced biomass + 0.0079397 Cobinamide + 0.0079397 5,6-Dimethylbenzimidazole + 45.354 H2O + 41.2491 phosphate + 0.1849 Diphosphate in the cytosol. bio1, no gene assigned.
- H+ + NADH + Riboflavin -> NAD+ + Reduced riboflavin in the cytosol. flavin reductase (NAD) (EC 1.5.1.36, 1.5.1.41), encoded by HMPREF9976_RS02760.
- Hydrogen [cytosol] + 2 H+ [cytosol] + Ubiquinone-8 [cytosol] -> 2 H+ [extracellular space] + Ubiquinol-8 [cytosol]. hydrogenase (ubiquinone-8: 2 protons) (EC 1.12.99.6), encoded by (EQW00_RS08715 [WP_001833075.1] or HMPREF9976_RS02875) and unknown genes.
- H+ + NADH + Ubiquinone-8 -> NAD+ + Ubiquinol-8 in the cytosol. NADH dehydrogenase (ubiquinone-8 ) (EC 1.6.5.3), encoded by (WP_002439040.1 or EQW00_RS09460 [WP_001831966.1] or HMPREF9976_RS02100 or HMPREF9976_RS02085) or HMPREF9976_RS01405.
- 4.5 H+ [cytosol] + NADH [cytosol] + Ubiquinone-8 [cytosol] -> 3.5 H+ [extracellular space] + NAD+ [cytosol] + Ubiquinol-8 [cytosol]. NADH dehydrogenase (ubiquinone-8 & 3.5 protons) (EC 1.6.5.3), encoded by HMPREF9976_RS09465.
- 2-Demethylmenaquinone 8 [cytosol] + 3.8 H+ [cytosol] + NADH [cytosol] -> 2-Demethylmenaquinol 8 [cytosol] + 2.8 H+ [extracellular space] + NAD+ [cytosol]. NADH dehydrogenase (demethylmenaquinone-8 & 2.8 protons) (EC 1.6.5.3), encoded by HMPREF9976_RS09465.
- 2-Demethylmenaquinone 8 + H+ + NADH -> 2-Demethylmenaquinol 8 + NAD+ in the cytosol. NADH dehydrogenase (demethylmenaquinone-8 & 0 protons) (EC 1.6.5.3), encoded by (HMPREF9976_RS02085 or HMPREF9976_RS02100 or WP_002439040.1 or EQW00_RS09460 [WP_001831966.1]) or HMPREF9976_RS01405.
- 2 H+ [cytosol] + Nitrate [cytosol] + Ubiquinol-8 [cytosol] -> H2O [cytosol] + 2 H+ [extracellular space] + Nitrite [cytosol] + Ubiquinone-8 [cytosol]. Nitrate reductase (Ubiquinol-8) (EC 1.7.99.4), encoded by 979218.3.1918_3.peg or 979218.3.1919_4.peg or 979218.3.1920_2.peg or 979218.3.1921_1.peg.
- 5 H+ + 3 NADH + Nitrite -> 2 H2O + 3 NAD+ + Ammonium in the cytosol. nitrite Reductase (NADH) (EC 1.7.1.15), encoded by 979218.3.1924_49.peg or 979218.3.1925_49.peg.
- 5 H+ + 3 NADPH + Nitrite -> 2 H2O + 3 NADP+ + Ammonium in the cytosol. Nitrite reductase (NADP) (EC 1.7.1.4), encoded by 979218.3.1924_49.peg or 979218.3.1925_49.peg.
- 4 H+ [cytosol] + Menaquinol 8 [cytosol] + 0.5 O2 [cytosol] -> H2O [cytosol] + 4 H+ [extracellular space] + Menaquinone 8 [cytosol]. Cytochrome oxidase, proton pump (Menaquinol) (EC 1.10.3.12), encoded by 979218.3.1977_12.peg or 979218.3.1978_11.peg or 979218.3.1979_9.peg or 979218.3.1980_10.peg.
- H+ + Menaquinone 8 + NADH -> Menaquinol 8 + NAD+ in the cytosol. NADH dehydrogenase (menaquinone-8 & 0 protons) (EC 1.6.5.3), encoded by (HMPREF9976_RS02085 or HMPREF9976_RS02100 or WP_002439040.1 or EQW00_RS09460 [WP_001831966.1]) or HMPREF9976_RS01405.
- 2 H+ [cytosol] + Menaquinol 8 [cytosol] + 0.5 O2 [cytosol] -> H2O [cytosol] + 2 H+ [extracellular space] + Menaquinone 8 [cytosol]. cytochrome oxidase bd (menaquinol-8: 2 protons) (EC 1.10.3.12), encoded by 979218.3.1951_19.peg or 979218.3.1952.peg.
- 3 H+ [cytosol] + Menaquinone 8 [cytosol] + NADH [cytosol] -> 2 H+ [extracellular space] + Menaquinol 8 [cytosol] + NAD+ [cytosol]. NADH dehydrogenase (menaquinone-8 & 2 protons) (EC 1.6.5.3), encoded by HMPREF9976_RS09465.
- 2 H+ [cytosol] + Menaquinol 8 [cytosol] + Nitrate [cytosol] -> H2O [cytosol] + 2 H+ [extracellular space] + Menaquinone 8 [cytosol] + Nitrite [cytosol]. Nitrate reductase (Menaquinol-8) (EC 1.7.99.4), encoded by 979218.3.1918_3.peg or 979218.3.1919_4.peg or 979218.3.1920_2.peg or 979218.3.1921_1.peg.

Genes: HMPREF9976_RS02475, EQW00_RS04205, HMPREF9976_RS02480, HMPREF9976_RS02470, HMPREF9976_RS02460, HMPREF9976_RS02465, 979218.3.1977_12.peg, 979218.3.1978_11.peg, 979218.3.1979_9.peg, 979218.3.1980_10.peg, 979218.3.1951_19.peg, 979218.3.1952.peg, HMPREF9976_RS02295, HMPREF9976_RS02760, EQW00_RS08715, HMPREF9976_RS02875, HMPREF9976_RS02085, HMPREF9976_RS02100, WP_002439040.1, EQW00_RS09460, HMPREF9976_RS01405, HMPREF9976_RS09465, 979218.3.1918_3.peg, 979218.3.1919_4.peg, 979218.3.1920_2.peg, 979218.3.1921_1.peg, 979218.3.1924_49.peg, 979218.3.1925_49.peg